One subsystem of Path2Models BMID000000142365, a genome-scale metabolic model of Escherichia coli LF82: 3 reactions and 6 genes.
The model assigns no subsystems; reactions are grouped by the KEGG pathway of their KEGG reaction, so a group may be only a fragment of its pathway. Arrows are two-way because the pipeline did not curate directions.

- H(+) + beta-D-glucose 6-phosphate(2-) + ADP ⇌ ATP + D-glucopyranose in the intracellular. ATP:D-glucose 6-phosphotransferase (EC 2.7.1.1, 2.7.1.2), encoded by LF82_0842.
- 2 H(+) + flavin mononucleotide + NADPH ⇌ FMNH2 + NADP(+) in the intracellular. FMNH2:NADP+ oxidoreductase (EC 1.5.1.-, 1.5.1.29, 1.5.1.38, 1.5.1.39), encoded by LF82_2192 or LF82_0736 or MetaCyc_GJE3_876_MONOMER or MetaCyc_GJE3_987_MONOMER or MetaCyc_GJE3_3920_MONOMER.
- 2 H(+) + NADH(2-) + flavin mononucleotide ⇌ FMNH2 + NAD(+) in the intracellular. FMNH2:NAD+ oxidoreductase (EC 1.5.1.-, 1.5.1.29, 1.5.1.39, 1.5.1.41, 1.5.1.42), encoded by LF82_0736 or LF82_2192.

Subsystem: Butirosin and neomycin biosynthesis